Biosynthesis of amino acids - Paenibacillus azoreducens
KEGG pathway pazr01230
Organism: Paenibacillus azoreducens (Prokaryotes > Bacteria > Bacilli > Paenibacillus)
Genes are placed on KEGG's reference pathway by orthology. The organism may not use every step.
Only part of this genome's gene assignments is listed here.
Class: Pathway map

[Formaldehyde assimilation, ribulose monophosphate pathway (module M00345, complete in this genome)]
1. D-Ribulose 5-phosphate + Formaldehyde <=> D-arabino-Hex-3-ulose 6-phosphate (R05338, EC 4.1.2.43). Catalysed by 3-hexulose-6-phosphate synthase: hxlA (PAJ34TS1_22010).
2. D-arabino-Hex-3-ulose 6-phosphate <=> D-Fructose 6-phosphate. Reaction R05339.
3. D-Fructose 6-phosphate <=> D-Fructose 1,6-bisphosphate. ATP + D-Fructose 6-phosphate <=> ADP + D-Fructose 1,6-bisphosphate (R00756, EC 2.7.1.11). Catalysed by 6-phosphofructokinase 1: pfkA (PAJ34TS1_48300).
4. D-Fructose 1,6-bisphosphate <=> D-Glyceraldehyde 3-phosphate. Reaction R01068.

[Arginine biosynthesis, ornithine => arginine (module M00844, partly present)]
1. Carbamoyl phosphate + L-Ornithine => L-Citrulline. Carbamoyl phosphate + L-Ornithine <=> Orthophosphate + L-Citrulline (R01398, EC 2.1.3.3). Catalysed by ornithine carbamoyltransferase: argF_1 (PAJ34TS1_12200).
2. L-Citrulline + L-Aspartate => N-(L-Arginino)succinate. Reaction R01954.
3. N-(L-Arginino)succinate => L-Arginine + Fumarate. N-(L-Arginino)succinate <=> Fumarate + L-Arginine (R01086, EC 4.3.2.1). Catalysed by argininosuccinate lyase: argH_2 (PAJ34TS1_61320).

[Further reactions]
Pyruvate => (S)-2-Acetolactate. (S)-2-Acetolactate + CO2 <=> 2 Pyruvate (R00226, EC 2.2.1.6). Catalysed by acetolactate synthase I/III small subunit: ilvN (PAJ34TS1_52580).
2-Oxobutanoate => (S)-2-Aceto-2-hydroxybutanoate. Pyruvate + 2-Oxobutanoate <=> (S)-2-Aceto-2-hydroxybutanoate + CO2 (R08648, EC 2.2.1.6). Catalysed by acetolactate synthase I/III small subunit: ilvN.
4-Phospho-L-aspartate => L-Aspartate 4-semialdehyde. L-Aspartate 4-semialdehyde + Orthophosphate + NADP+ <=> 4-Phospho-L-aspartate + NADPH + H+ (R02291, EC 1.2.1.11). Catalysed by aspartate-semialdehyde dehydrogenase: asd (PAJ34TS1_36110).
(2S,4S)-4-Hydroxy-2,3,4,5-tetrahydrodipicolinate => 2,3,4,5-Tetrahydrodipicolinate. 2,3,4,5-Tetrahydrodipicolinate + NAD+ + H2O <=> (2S,4S)-4-Hydroxy-2,3,4,5-tetrahydrodipicolinate + NADH + H+ (R04198, EC 1.17.1.8). Catalysed by 4-hydroxy-tetrahydrodipicolinate reductase: dapB (PAJ34TS1_24150).
(2S,4S)-4-Hydroxy-2,3,4,5-tetrahydrodipicolinate => 2,3,4,5-Tetrahydrodipicolinate. 2,3,4,5-Tetrahydrodipicolinate + NADP+ + H2O <=> (2S,4S)-4-Hydroxy-2,3,4,5-tetrahydrodipicolinate + NADPH + H+ (R04199, EC 1.17.1.8). Catalysed by 4-hydroxy-tetrahydrodipicolinate reductase: dapB.
L-Cystathionine => L-Homocysteine. L-Cystathionine + H2O <=> L-Homocysteine + Ammonia + Pyruvate (R01286, EC 4.4.1.13). Catalysed by cysteine-S-conjugate beta-lyase: metC (PAJ34TS1_51660).
2-Dehydro-3-deoxy-D-arabino-heptonate 7-phosphate => 3-Dehydroquinate. 2-Dehydro-3-deoxy-D-arabino-heptonate 7-phosphate <=> 3-Dehydroquinate + Orthophosphate (R03083, EC 4.2.3.4). Catalysed by 3-dehydroquinate synthase: aroB (PAJ34TS1_23880).
Glycerone phosphate <=> D-Glyceraldehyde 3-phosphate. D-Glyceraldehyde 3-phosphate <=> Glycerone phosphate (R01015, EC 5.3.1.1). Catalysed by triosephosphate isomerase (TIM): tpiA (PAJ34TS1_63620).
D-Glyceraldehyde 3-phosphate <=> 3-Phospho-D-glyceroyl phosphate. D-Glyceraldehyde 3-phosphate + Orthophosphate + NAD+ <=> 3-Phospho-D-glyceroyl phosphate + NADH + H+ (R01061, EC 1.2.1.12). Catalysed by glyceraldehyde 3-phosphate dehydrogenase (phosphorylating): gap (PAJ34TS1_63640).
Phosphoenolpyruvate => Pyruvate. ATP + Pyruvate <=> ADP + Phosphoenolpyruvate (R00200, EC 2.7.1.40). Catalysed by pyruvate kinase: pyk (PAJ34TS1_50490).
L-Threonine => 2-Oxobutanoate. L-Threonine <=> 2-Oxobutanoate + Ammonia (R00996, EC 4.3.1.19). Catalysed by threonine dehydratase: ilvA (PAJ34TS1_09010).
L-Methionine => S-Adenosyl-L-methionine. Orthophosphate + Diphosphate + S-Adenosyl-L-methionine <=> ATP + L-Methionine + H2O (R00177, EC 2.5.1.6). Catalysed by S-adenosylmethionine synthetase: metK (PAJ34TS1_61690).
D-Erythrose 4-phosphate + D-Fructose 6-phosphate <=> Sedoheptulose 7-phosphate + D-Glyceraldehyde 3-phosphate. Sedoheptulose 7-phosphate + D-Glyceraldehyde 3-phosphate <=> D-Erythrose 4-phosphate + D-Fructose 6-phosphate (R08575, EC 2.2.1.2). Catalysed by transaldolase: fsa_1 (PAJ34TS1_03450), fsa_2 (PAJ34TS1_36640).
D-erythro-3-Methylmalate => 2-Oxobutanoate. 2-Oxobutanoate + CO2 + NADH + H+ <=> D-erythro-3-Methylmalate + NAD+ (R00994, EC 1.1.1.85). Catalysed by 3-isopropylmalate dehydrogenase: leuB (PAJ34TS1_52550).
Phenylpyruvate => L-Phenylalanine. L-Phenylalanine + 2-Oxoglutarate <=> Phenylpyruvate + L-Glutamate (R00694, EC 2.6.1.9). Catalysed by histidinol-phosphate aminotransferase: hisC (PAJ34TS1_23960).
3-(4-Hydroxyphenyl)pyruvate => L-Tyrosine. L-Tyrosine + 2-Oxoglutarate <=> 3-(4-Hydroxyphenyl)pyruvate + L-Glutamate (R00734, EC 2.6.1.9). Catalysed by histidinol-phosphate aminotransferase: hisC.
Isocitrate => 2-Oxoglutarate. Isocitrate + NADP+ <=> 2-Oxoglutarate + CO2 + NADPH + H+ (R00267, EC 1.1.1.42). Catalysed by isocitrate dehydrogenase: icd (PAJ34TS1_50450).
O-Acetyl-L-serine + Hydrogen sulfide => L-Cysteine. O-Acetyl-L-serine + Hydrogen sulfide <=> L-Cysteine + Acetate (R00897, EC 2.5.1.47). Catalysed by cysteine synthase: cysK_2 (PAJ34TS1_64710).
3-(Imidazol-4-yl)-2-oxopropyl phosphate => L-Histidinol phosphate. L-Histidinol phosphate + 2-Oxoglutarate <=> 3-(Imidazol-4-yl)-2-oxopropyl phosphate + L-Glutamate (R03243, EC 2.6.1.9). Catalysed by histidinol-phosphate aminotransferase: hisC.
(2R,3S)-3-Isopropylmalate => 4-Methyl-2-oxopentanoate. (2R,3S)-3-Isopropylmalate + NAD+ <=> 4-Methyl-2-oxopentanoate + CO2 + NADH + H+ (R10052, EC 1.1.1.85). Catalysed by 3-isopropylmalate dehydrogenase: leuB.
L-Glutamate => L-Glutamine. ATP + L-Glutamate + Ammonia <=> ADP + Orthophosphate + L-Glutamine (R00253, EC 6.3.1.2). Catalysed by glutamine synthetase: glnA_1 (PAJ34TS1_27430), glnA_2 (PAJ34TS1_51500).
L-Serine => Pyruvate. L-Serine <=> Pyruvate + Ammonia (R00220, EC 4.3.1.19). Catalysed by threonine dehydratase: ilvA.
O-Phospho-L-serine => L-Cysteine. O-Phospho-L-serine + Hydrogen sulfide <=> L-Cysteine + Orthophosphate (R07274, EC 2.5.1.47). Catalysed by cysteine synthase: cysK_2.

[Modules complete in this genome]
Formaldehyde assimilation, ribulose monophosphate pathway (M00345)
Isoleucine biosynthesis, threonine => 2-oxobutanoate => isoleucine (M00570)
